A KEGG organism pathway
Organism: Baekduia sp. Peel2402
Derived from the reference map by orthology, which does not show that the pathway is active here.
Only part of this genome's gene assignments is listed here.

## Reactions
  LL-2,6-Diaminoheptanedioate <=> meso-2,6-Diaminoheptanedioate (R02735, EC 5.1.1.7). Catalysed by diaminopimelate epimerase: dapF (ACT01A_01690).
  2,3,4,5-Tetrahydrodipicolinate => N-Succinyl-2-L-amino-6-oxoheptanedioate. Succinyl-CoA + 2,3,4,5-Tetrahydrodipicolinate + H2O <=> CoA + N-Succinyl-2-L-amino-6-oxoheptanedioate (R04365, EC 2.3.1.117). Catalysed by 2,3,4,5-tetrahydropyridine-2,6-dicarboxylate N-succinyltransferase: dapD (ACT01A_01685).
  N-Acetyl-L-glutamate 5-phosphate => N-Acetyl-L-glutamate 5-semialdehyde. N-Acetyl-L-glutamate 5-semialdehyde + Orthophosphate + NADP+ <=> N-Acetyl-L-glutamate 5-phosphate + NADPH + H+ (R03443, EC 1.2.1.38). Catalysed by N-acetyl-gamma-glutamyl-phosphate reductase: argC (ACT01A_03945).
  Phosphoenolpyruvate => Pyruvate. ATP + Pyruvate <=> ADP + Phosphoenolpyruvate (R00200, EC 2.7.1.40). Catalysed by pyruvate kinase: pyk (ACT01A_13100).
  L-Threonine => 2-Oxobutanoate. L-Threonine <=> 2-Oxobutanoate + Ammonia (R00996, EC 4.3.1.19). Catalysed by threonine dehydratase: ilvA (ACT01A_06845).
  L-Methionine => S-Adenosyl-L-methionine. Orthophosphate + Diphosphate + S-Adenosyl-L-methionine <=> ATP + L-Methionine + H2O (R00177, EC 2.5.1.6). Catalysed by S-adenosylmethionine synthetase: metK (ACT01A_04705).
  Phenylpyruvate => L-Phenylalanine. L-Phenylalanine + 2-Oxoglutarate <=> Phenylpyruvate + L-Glutamate (R00694, EC 2.6.1.9). Catalysed by histidinol-phosphate aminotransferase: hisC (ACT01A_04745).
  3-(4-Hydroxyphenyl)pyruvate => L-Tyrosine. L-Tyrosine + 2-Oxoglutarate <=> 3-(4-Hydroxyphenyl)pyruvate + L-Glutamate (R00734, EC 2.6.1.9). Catalysed by histidinol-phosphate aminotransferase: hisC.
  3-(Imidazol-4-yl)-2-oxopropyl phosphate => L-Histidinol phosphate. L-Histidinol phosphate + 2-Oxoglutarate <=> 3-(Imidazol-4-yl)-2-oxopropyl phosphate + L-Glutamate (R03243, EC 2.6.1.9). Catalysed by histidinol-phosphate aminotransferase: hisC.
  L-Serine => Pyruvate. L-Serine <=> Pyruvate + Ammonia (R00220, EC 4.3.1.19). Catalysed by threonine dehydratase: ilvA.

Name of this pathway: Biosynthesis of amino acids - Baekduia sp. Peel2402
KEGG pathway baek01230
Class: Pathway map

This map presents a modular architecture of the biosynthesis pathways of twenty amino acids, which may be viewed as consisting of the core part and its extensions. The core part is the KEGG module for conversion of three-carbon compounds from glyceraldehyde-3P to pyruvate, together with the pathways around serine and glycine. This KEGG module is the most conserved one in the KEGG MODULE database and is found in almost all the completely sequenced genomes. The extensions are the pathways containing the reaction modules RM001, RM033, RM032, and RM002 for biosynthesis of branched-chain amino acids (left) and basic amino acids (bottom), and the pathways for biosynthesis of histidine and aromatic amino acids (top right). It is interesting to note that the so-called essential amino acids that cannot be synthesized in human and other organisms generally appear in these extensions. Furthermore, the bottom extension of basic amino acids appears to be most divergent containing multiple pathways for lysine biosynthesis and multiple gene sets for arginine biosynthesis.

## Modules complete in this genome
  Isoleucine biosynthesis, threonine => 2-oxobutanoate => isoleucine (M00570)
